One subsystem of iCTH665 (maranasgroup/iCTH669), a genome-scale metabolic model of an organism or community that the file does not name: 20 reactions and 10 genes.
The model file names no subsystems; reactions are grouped by the subsystem or pathway that their identifiers have in BiGG, VMH, KEGG or MetaCyc, so a group may be only a fragment of its pathway.

1. ITP:cytidine 5'-phosphotransferase, EC 2.7.1.48
   Cytidine_c + ITP_c → CMP_c + H plus c + IDP_c  (cytosol)
   Genes: GenBank_TGS_domain__containing_protein_Clo1313_1891
   KEGG R00962; MetaNetX MNXR59209

2. DCTP deaminase, EC 3.5.4.13
   CTP_c + H2O_c + H plus c → NH3_c + UTP_c  (cytosol)
   Genes: GenBank_deoxycytidine_triphosphate_deaminase_Clo1313_2239
   Rhea 30335, 30336, 30337, 30338; KEGG R00568; MetaNetX MNXR1476

3. UTP:cytidine 5'-phosphotransferase, EC 2.7.1.48
   Cytidine_c + UTP_c → CMP_c + H plus c + UDP_c  (cytosol)
   Genes: GenBank_TGS_domain__containing_protein_Clo1313_1891
   KEGG R00516; MetaNetX MNXR59163

4. DCMP deaminase, EC 3.5.4.12
   dCMP_c + H2O_c + H plus c → dUMP_c + NH3_c  (cytosol)
   Genes: GenBank_CMP/dCMP_deaminase_zinc__binding_protein_Clo1313_0186
   Rhea 22924, 22925, 22926, 22927; KEGG R01663; MetaNetX MNXR1461

5. Dihydroorotase, EC 3.5.2.3
   S Dihydroorotate c + H2O_c ⇌ N Carbamoyl L aspartate c + H plus c  (cytosol)
   Genes: GenBank_dihydroorotase,_multifunctional_complex_type_Clo1313_1265
   Rhea 24296, 24297, 24298, 24299; KEGG R01993; MetaNetX MNXR1576

6. UTP:uridine 5'-phosphotransferase, EC 2.7.1.48
   Uridine_c + UTP_c → H plus c + UDP_c + UMP_c  (cytosol)
   Genes: GenBank_TGS_domain__containing_protein_Clo1313_1891
   KEGG R00967; MetaNetX MNXR59210

7. UTP diphosphohydrolase (diphosphate-forming), EC 3.6.1.9, 3.6.1.-
   UTP_c + H2O_c → UMP_c + H plus c + PPi_c  (cytosol)
   Genes: GenBank_MazG_family_protein_Clo1313_0245 or GenBank_NUDIX_hydrolase_Clo1313_1549 or GenBank_ribosome_small_subunit__dependent_GTPase_A_Clo1313_1662 or GenBank_maf_protein_Clo1313_2144 or GenBank_ribosome_small_subunit__dependent_GTPase_A_Clo1313_2278
   KEGG R00662

8. Uridine kinase (ITP:Uridine), EC 2.7.1.48
   ITP_c + Uridine_c → H plus c + IDP_c + UMP_c  (cytosol)
   Genes: GenBank_TGS_domain__containing_protein_Clo1313_1891
   KEGG R00970; MetaNetX MNXR56044

9. DATP:cytidine 5'-phosphotransferase, EC 2.7.1.48
   Cytidine_c + dATP_c → CMP_c + dADP_c + H plus c  (cytosol)
   Genes: GenBank_TGS_domain__containing_protein_Clo1313_1891
   KEGG R01548; MetaNetX MNXR59265

10. DATP:uridine 5'-phosphotransferase, EC 2.7.1.48
   dATP_c + Uridine_c → dADP_c + H plus c + UMP_c  (cytosol)
   Genes: GenBank_TGS_domain__containing_protein_Clo1313_1891
   KEGG R01549; MetaNetX MNXR59266

11. DGTP:uridine 5'-phosphotransferase, EC 2.7.1.48
   dGTP_c + Uridine_c → dGDP_c + H plus c + UMP_c  (cytosol)
   Genes: GenBank_TGS_domain__containing_protein_Clo1313_1891
   KEGG R01880; MetaNetX MNXR59295

12. DGTP:cytidine 5'-phosphotransferase, EC 2.7.1.48
   Cytidine_c + dGTP_c → CMP_c + dGDP_c + H plus c  (cytosol)
   Genes: GenBank_TGS_domain__containing_protein_Clo1313_1891
   KEGG R02091; MetaNetX MNXR59318

13. DTTP:cytidine 5'-phosphotransferase, EC 2.7.1.48
   Cytidine_c + TTP_c → CMP_c + dTDP_c + H plus c  (cytosol)
   Genes: GenBank_TGS_domain__containing_protein_Clo1313_1891
   KEGG R02096; MetaNetX MNXR59319

14. DTTP:uridine 5'-phosphotransferase, EC 2.7.1.48
   TTP_c + Uridine_c → dTDP_c + H plus c + UMP_c  (cytosol)
   Genes: GenBank_TGS_domain__containing_protein_Clo1313_1891
   KEGG R02097; MetaNetX MNXR59320

15. Pyrimidine-nucleoside phosphorylase (cytosine), EC 2.4.2.2
   Cytidine_c + Phosphate_c ⇌ Cytosine_c + Ribose 1 phosphate c  (cytosol)
   Genes: GenBank_pyrimidine__nucleoside_phosphorylase_Clo1313_1545
   KEGG R02296; MetaNetX MNXR4547

16. DCTP:uridine 5'-phosphotransferase, EC 2.7.1.48
   dCTP_c + Uridine_c → dCDP_c + H plus c + UMP_c  (cytosol)
   Genes: GenBank_TGS_domain__containing_protein_Clo1313_1891
   KEGG R02327; MetaNetX MNXR59354

17. DUTP:uridine 5'-phosphotransferase, EC 2.7.1.48
   dUTP_c + Uridine_c → dUDP_c + H plus c + UMP_c  (cytosol)
   Genes: GenBank_TGS_domain__containing_protein_Clo1313_1891
   KEGG R02332; MetaNetX MNXR59355

18. DCTP:cytidine 5'-phosphotransferase, EC 2.7.1.48
   Cytidine_c + dCTP_c → CMP_c + dCDP_c + H plus c  (cytosol)
   Genes: GenBank_TGS_domain__containing_protein_Clo1313_1891
   KEGG R02371; MetaNetX MNXR59359

19. DUTP:cytidine 5'-phosphotransferase, EC 2.7.1.48
   Cytidine_c + dUTP_c → CMP_c + dUDP_c + H plus c  (cytosol)
   Genes: GenBank_TGS_domain__containing_protein_Clo1313_1891
   KEGG R02372; MetaNetX MNXR59360

20. CTP diphosphohydrolase (diphosphate-forming), EC 3.6.1.8, 3.6.1.9, 3.6.1.65, 3.6.1.-
   CTP_c + H2O_c → CMP_c + H plus c + PPi_c  (cytosol)
   Genes: GenBank_MazG_family_protein_Clo1313_0245 or GenBank_NUDIX_hydrolase_Clo1313_1549 or GenBank_ribosome_small_subunit__dependent_GTPase_A_Clo1313_1662 or GenBank_maf_protein_Clo1313_2144 or GenBank_ribosome_small_subunit__dependent_GTPase_A_Clo1313_2278
   KEGG R_R00515

Genes: GenBank_TGS_domain__containing_protein_Clo1313_1891, GenBank_deoxycytidine_triphosphate_deaminase_Clo1313_2239, GenBank_CMP/dCMP_deaminase_zinc__binding_protein_Clo1313_0186, GenBank_dihydroorotase,_multifunctional_complex_type_Clo1313_1265, GenBank_pyrimidine__nucleoside_phosphorylase_Clo1313_1545, GenBank_MazG_family_protein_Clo1313_0245, GenBank_NUDIX_hydrolase_Clo1313_1549, GenBank_ribosome_small_subunit__dependent_GTPase_A_Clo1313_1662, GenBank_maf_protein_Clo1313_2144, GenBank_ribosome_small_subunit__dependent_GTPase_A_Clo1313_2278

Subsystem: Pyrimidine metabolism